One subsystem of The Consensus Genome-Scale Metabolic Model of Yeast (vttresearch/Comp2GPR), a genome-scale metabolic model of Saccharomyces cerevisiae S288C: 10 reactions and 14 genes.

- 2-oxoadipic acid + L-glutamate <-> 2-oxoglutarate + L-2-aminoadipate in the cytoplasm. 2-aminoadipate transaminase (EC 2.6.1.39, 2.6.1.57, 2.6.1.7), encoded by YER152C or ARO8 or BNA3. PMID 10714900, 19342587.
- ATP + H+ + L-2-aminoadipate + NADPH -> AMP + diphosphate + L-allysine + NADP(+) in the cytoplasm. L-aminoadipate-semialdehyde dehydrogenase (NADPH) (EC 1.2.1.31, 1.2.1.95, 2.7.8.7), encoded by LYS2 and LYS5. PMID 3928261.
- H+ + L-allysine + L-glutamate + NADPH -> H2O + L-saccharopine + NADP(+) in the cytoplasm. saccharopine dehydrogenase (NADP, L-glutamate forming) (EC 1.5.1.10), encoded by LYS9. PMID 3123231.
- H2O + L-saccharopine + NAD -> 2-oxoglutarate + H+ + L-lysine + NADH in the cytoplasm. saccharopine dehydrogenase (NAD, L-lysine forming) (EC 1.5.1.7), encoded by LYS1. PMID 3928261.
- homocitrate <-> but-1-ene-1,2,4-tricarboxylic acid + H2O in the mitochondrion. 2-methylcitrate dehydratase (EC 4.2.1.36), encoded by LYS4. PMID 5908136. MetaNetX ID curated (PR #220)
- but-1-ene-1,2,4-tricarboxylic acid + H2O <-> homoisocitrate in the mitochondrion. homoacontinate hydratase (EC 4.2.1.36), encoded by ACO2 or LYS4. PMID 2507177.
- homoisocitrate + NAD -> 2-oxoadipic acid + CO2 + NADH in the mitochondrion. homoisocitrate dehydrogenase (EC 1.1.1.87), encoded by LYS12. PMID 10714900. model.S(606,430) curated (PR #222)
- S-adenosyl-L-methionine + [cytochrome c]-L-lysine <-> H+ + S-adenosyl-L-homocysteine + [cytochrome c]-N6-methyl-L-lysine in the cytoplasm. Cytochrome c lysine N-methyltransferase 1 (EC 2.1.1.59), encoded by CTM1. added after new annotation (PR #142)
- S-adenosyl-L-methionine + L-lysine-[histone] <-> H+ + S-adenosyl-L-homocysteine + N6-methyl-L-lysine-[histone] in the nucleus. S-Adenosyl-L-methionine:histone-L-lysine N6-methyltransferase (EC 2.1.1.43), encoded by SET1 or DOT1 or SET2. added after new annotation (PR #142)
- citrate <-> isocitrate in the mitochondrion. citrate hydroxymutase (EC 4.2.1.-), encoded by ACO2. added after new annotation (PR #142)

Subsystem: Lysine metabolism